AGORA2 Enterococcus faecalis Com1: Pyruvate metabolism
Organism: Enterococcus faecalis Com1
17 reactions and 23 genes.

1. acetaldehyde dehydrogenase (acetylating) (ACALD), EC 1.2.1.10
   Acetaldehyde + Coenzyme A + Nicotinamide adenine dinucleotide <-> Acetyl-CoA + proton + Nicotinamide adenine dinucleotide - reduced  (cytosol)
   Genes: UO1_RS11445 or UO1_RS08060

2. Acetyl-CoA:carbon-dioxide ligase (ADP-forming) (ACCOACL), EC 6.4.1.2
   Acetyl-CoA + Carboxybiotin-carboxyl-carrier protein -> Holocarboxylase (biotin covalent bound to Lys residue of apoC) + Malonyl-CoA  (cytosol)
   Genes: UO1_RS16155 and UO1_RS16160

3. Pyruvate-flavodoxin oxidoreductase (EC 1.2.7.-) (POR4), EC 1.2.7.1
   Acetyl-CoA + Carbon dioxide + Reduced ferredoxin <-> Coenzyme A + Oxidized ferredoxin + proton + Pyruvate  (cytosol)
   Genes: UO1_RS14635 or UO1_RS13410

4. pyruvate formate lyase (PFL), EC 2.3.1.54
   Coenzyme A + Pyruvate -> Acetyl-CoA + Formate  (cytosol)
   Genes: UO1_RS11390 or UO1_RS11385

5. phosphotransacetylase (PTAr), EC 2.3.1.8
   Acetyl-CoA + hydrogenphosphate <-> Acetyl phosphate + Coenzyme A  (cytosol)
   Genes: UO1_RS08305

6. acetate kinase (ACKr), EC 2.7.2.1
   Acetate + ATP <-> Acetyl phosphate + ADP  (cytosol)
   Genes: UO1_RS13125

7. alcohol dehydrogenase (glycerol) (ALCD19), EC 1.1.1.1
   D-Glyceraldehyde + proton + Nicotinamide adenine dinucleotide - reduced <-> Glycerol + Nicotinamide adenine dinucleotide  (cytosol)
   Genes: UO1_RS11490 or UO1_RS12405 or UO1_RS08060

8. alcohol dehydrogenase (butanol) (ALCD4), EC 1.1.1.-
   butanol + Nicotinamide adenine dinucleotide <-> Butanal + proton + Nicotinamide adenine dinucleotide - reduced  (cytosol)
   Genes: UO1_RS04685 and unknown gene

9. Dihydroxyacetone phosphotransferase (DHAPT), EC 2.7.1.121
   glycerone + Phosphoenolpyruvate -> Dihydroxyacetone phosphate + Pyruvate  (cytosol)
   Genes: UO1_RS10535 or UO1_RS10535 or UO1_RS10545 or UO1_RS10540

10. Methylglyoxal Synthase (MGSA), EC 4.2.3.3
   Dihydroxyacetone phosphate -> methylglyoxal + hydrogenphosphate  (cytosol)
   Genes: UO1_RS08255

11. Lactoylglutathione Lyase (LGTHL), EC 4.4.1.5
   Reduced glutathione + methylglyoxal -> (R)-S-lactoylglutathionate(1-)  (cytosol)
   Genes: UO1_RS09450

12. Hydroxyacylglutathione Hydrolase (GLYOX), EC 3.1.2.6
   Water + (R)-S-lactoylglutathionate(1-) -> Reduced glutathione + proton + D-lactate  (cytosol)
   Genes: UO1_RS14205

13. Lactaldehyde Dehydrogenase (LCADi), EC 1.2.1.22
   Water + (S)-lactaldehyde + Nicotinamide adenine dinucleotide -> 2 proton + L-lactate + Nicotinamide adenine dinucleotide - reduced  (cytosol)
   Genes: UO1_RS04985

14. L-Lactate dehydrogenase, irreversible (L_LACD)
   2 Ferricytochrome c + L-lactate -> 2 Ferrocytochrome C + 2 proton + Pyruvate  (cytosol)
   Genes: UO1_RS06675 or UO1_RS04990

15. L-Lactate dehydrogenase (ubiquinone) (L_LACD2), EC 1.1.2.3
   L-lactate + Ubiquinone-8 -> Pyruvate + Ubiquinol-8  (cytosol)
   Genes: UO1_RS04990 or UO1_RS06675

16. L-Lactate dehydrogenase (menaquinone) (L_LACD3), EC 1.1.2.3
   L-lactate + Menaquinone 8 -> Menaquinol 8 + Pyruvate  (cytosol)
   Genes: UO1_RS04990 or UO1_RS06675

17. Malic Enzyme (NADP) (ME2), EC 1.1.1.40
   L-malate + Nicotinamide adenine dinucleotide phosphate -> Carbon dioxide + Nicotinamide adenine dinucleotide phosphate - reduced + Pyruvate  (cytosol)
   Genes: UO1_RS09775

Genes: UO1_RS11445, UO1_RS08060, UO1_RS16155, UO1_RS16160, UO1_RS13125, UO1_RS11490, UO1_RS12405, UO1_RS04685, UO1_RS10535, UO1_RS10545, UO1_RS10540, UO1_RS14205, UO1_RS04985, UO1_RS09450, UO1_RS06675, UO1_RS04990, UO1_RS09775, UO1_RS08255, UO1_RS11390, UO1_RS11385, UO1_RS14635, UO1_RS13410, UO1_RS08305